bin_169 (David-Lee86/min-com-choc): UDP-2,3-diacetamido-2,3-dideoxy-alpha-D-mannuronate biosynthesis
Organism: an organism or community that the file does not name
5 reactions and 2 genes.

1. UDP-N-acetyl-D-glucosamine:NAD+ 6-oxidoreductase (1.1.1.136-RXN)
   UDP-N-acetyl-α-D-glucosamine + 2 NAD+ + H2O -> UDP-N-acetyl-α-D-glucosaminouronate + 2 NADH + 3 H+  (cytosol)

2. UDP-N-acetyl-2-amino-2-deoxy--D-glucuronate:NAD+ 3-oxidoreductase (RXN-13585)
   UDP-N-acetyl-α-D-glucosaminouronate + NAD+ -> UDP-2-acetamido-2-deoxy-α-D-ribo-hex-3-uluronate + NADH + H+  (cytosol)
   Genes: (bin_169_contig37_4453_5064_-) or (bin_169_contig37_3898_4278_-)

3. UDP-2-acetamido-3-amino-2,3-dideoxy-alpha-D-glucuronate:2-oxoglutarate aminotransferase (RXN-13596)
   UDP-2-acetamido-3-amino-2,3-dideoxy-α-D-glucuronate + 2-oxoglutarate <-> UDP-2-acetamido-2-deoxy-α-D-ribo-hex-3-uluronate + L-glutamate  (cytosol)

4. acetyl-CoA:UDP-2-acetamido-3-amino-2,3-dideoxy-alpha-D-glucuronate 3-N-acetyltransferase (RXN-13589)
   UDP-2-acetamido-3-amino-2,3-dideoxy-α-D-glucuronate + acetyl-CoA -> UDP-2,3-diacetamido-2,3-dideoxy-α-D-glucuronate + CoA + H+  (cytosol)

5. 2,3-diacetamido-2,3-dideoxy-alpha-D-glucuronate 2-epimerase (5.1.3.23-RXN)
   UDP-2,3-diacetamido-2,3-dideoxy-α-D-glucuronate -> UDP-2,3-diacetamido-2,3-dideoxy-α-D-mannuronate  (cytosol)

Genes: bin_169_contig37_4453_5064_-, bin_169_contig37_3898_4278_-